Energy Metabolism in an organism or community that the file does not name
Subsystem of A2M03 (sirno/niche_expansion_data), a genome-scale metabolic model of an organism or community that the file does not name. It holds 8 reactions and 10 genes.
The model file names no subsystems; reactions are grouped by the subsystem or pathway that their identifiers have in BiGG, VMH, KEGG or MetaCyc, so a group may be only a fragment of its pathway.

- Flavin adenine dinucleotide reduced + 2 Nicotinamide adenine dinucleotide + Ferredoxin (reduced form 4:2) <=> Flavin adenine dinucleotide oxidized + 2 Nicotinamide adenine dinucleotide - reduced + Ferredoxin (oxidized form 4:2) in the cytosol. NAD:FAD oxidoreductase, encoded by SEED_fig_6666666_304714_peg_2778 or SEED_fig_6666666_304714_peg_2779.
- 4 H+ [cytosol] + 0.5 O2 [cytosol] + 2 Ferrocytochrome C [cytosol] => H2O [cytosol] + 2 H+ [periplasm] + 2 Ferricytochrome c [cytosol]. Cytochrome-c oxidase (2 protons translocated) periplasm (EC 1.9.3.1), encoded by SEED_fig_6666666_304714_peg_1751.
- H+ [cytosol] + Menaquinol 8 [cytosol] + 2 Ferricytochrome c [cytosol] => Menaquinone 8 [cytosol] + 3 H+ [periplasm] + 2 Ferrocytochrome C [cytosol]. Menaquinone cytochrome oxidoreductase (periplasmic) 3 proton translocated / 2e-, encoded by SEED_fig_6666666_304714_peg_1757 and SEED_fig_6666666_304714_peg_1758.
- Flavin adenine dinucleotide reduced + Menaquinone 8 => Flavin adenine dinucleotide oxidized + Menaquinol 8 in the cytosol. Menaquinone:FAD oxidoreductase, encoded by SEED_fig_6666666_304714_peg_4289 or (SEED_fig_6666666_304714_peg_2778 and SEED_fig_6666666_304714_peg_4289) or (SEED_fig_6666666_304714_peg_2779 and SEED_fig_6666666_304714_peg_4289).
- 2 H+ [cytosol] + H2 [cytosol] + Menaquinone 8 [cytosol] => Menaquinol 8 [cytosol] + 2 H+ [extracellular space]. Hydrogenase (menaquinone8: 2 protons), encoded by SEED_fig_6666666_304714_peg_1859 and SEED_fig_6666666_304714_peg_1860.
- H+ [cytosol] + Ferricytochrome c [cytosol] + Periplasmic cytochromes c type - reduced [periplasm] => H+ [periplasm] + Ferrocytochrome C [cytosol] + Periplasmic cytochromes c type oxidized [periplasm]. Periplasmic Cytochromes Intracellular cytochrome electron transfer (proton coupled, 1 H+ in), encoded by SEED_fig_6666666_304714_peg_1526.
- Nicotinamide adenine dinucleotide - reduced + 2 Rubredoxin oxidized => H+ + Nicotinamide adenine dinucleotide + 2 Rubredoxin reduced in the cytosol. Rubredoxin oxidoreductase, encoded by SEED_fig_6666666_304714_peg_3263.
- 4 H+ + O2 + 4 Rubredoxin reduced => 2 H2O + 4 Rubredoxin oxidized in the cytosol. Rubredoxin oxygen reductase, encoded by SEED_fig_6666666_304714_peg_3263.

Genes: SEED_fig_6666666_304714_peg_1751, SEED_fig_6666666_304714_peg_1757, SEED_fig_6666666_304714_peg_1758, SEED_fig_6666666_304714_peg_4289, SEED_fig_6666666_304714_peg_2778, SEED_fig_6666666_304714_peg_2779, SEED_fig_6666666_304714_peg_1859, SEED_fig_6666666_304714_peg_1860, SEED_fig_6666666_304714_peg_1526, SEED_fig_6666666_304714_peg_3263